AGORA2 Staphylococcus aureus M1076: Drug metabolism
Organism: Staphylococcus aureus M1076
7 reactions and 5 genes.

- 5-Aminosalicylic Acid (Mesalamine) [extracellular space] + Acetyl-CoA [cytosol] → N-Acetyl-5-Aminosalicylic Acid [extracellular space] + CoA [cytosol]. 5-aminosalicylic acid acetylation, encoded by 1158464.3.2230_49.peg.
- O2 [extracellular space] + R788 (Fostamatinib) [extracellular space] → CO2 [extracellular space] + H+ [cytosol] + phosphate [cytosol] + R406 [extracellular space]. Glycerone Phosphate Phosphohydrolase (Fostamatinib), encoded by 1158464.3.2159.peg.
- Chloramphenicol + H+ + NADPH ⇌ H2O + NADP+ + Nitrosochloramphenicol in the cytosol. Chloramphenicol Microbiota nitroreduction, encoded by 1158464.3.2052.peg or 1158464.3.2053.peg.
- Clonazepam + 3 H+ + 3 NADPH ⇌ 7-Aminoclonazepam + 2 H2O + 3 NADP+ in the cytosol. Clonazepam Microbiota nitroreduction, encoded by 1158464.3.2052.peg or 1158464.3.2053.peg.
- Gemcitabine + H2O + H+ → 2,2-Difluorodeoxyuridine + Ammonium in the cytosol. Cytidine Deaminase (Gemcitabine), encoded by 1158464.3.1122.peg.
- Acetyl-CoA [cytosol] + Isoniazid [extracellular space] ⇌ N-Acetylisoniazid [extracellular space] + CoA [cytosol]. 5-aminosalicylic acid acetylation, encoded by 1158464.3.2230_49.peg.
- 3 H+ + 3 NADPH + Nitrazepam, Benzalin, Neozepam ⇌ 7-Amino Nitrozepam + 2 H2O + 3 NADP+ in the cytosol. Nitrazepam Microbiota nitroreduction, encoded by 1158464.3.2052.peg or 1158464.3.2053.peg.